Biosynthesis of cofactors - Sphingopyxis sp. MG (part 1 of 2)
KEGG pathway spho01240
Organism: Sphingopyxis sp. MG (Prokaryotes > Bacteria > Alphaproteobacteria > Sphingopyxis)
Genes are placed on KEGG's reference pathway by orthology. The organism may not use every step.
Class: Pathway map

Cobalamin biosynthesis, cobyrinate a,c-diamide => cobalamin (module M00122, complete in this genome)
(1) Cob(II)yrinate a,c diamide => Adenosyl cobyrinate a,c diamide. 2 ATP + 2 Cob(II)yrinate a,c diamide + [Reduced NADPH---hemoprotein reductase] <=> 2 Triphosphate + 2 Adenosyl cobyrinate a,c diamide + [Oxidized NADPH---hemoprotein reductase] (R12184, EC 2.5.1.17). Catalysed by cob(I)alamin adenosyltransferase: C3E99_16680; cob(I)alamin adenosyltransferase: cobO (C3E99_12945).
(2) Adenosyl cobyrinate a,c diamide => Adenosyl cobyrinate hexaamide. Adenosyl cobyrinate a,c diamide + 4 L-Glutamine + 4 ATP + 4 H2O <=> Adenosyl cobyrinate hexaamide + 4 L-Glutamate + 4 Orthophosphate + 4 ADP (R05225, EC 6.3.5.10). Catalysed by adenosylcobyric acid synthase: C3E99_17175.
(3) Adenosyl cobyrinate hexaamide => Adenosyl cobinamide. ATP + Adenosyl cobyrinate hexaamide + (R)-1-Aminopropan-2-ol <=> ADP + Orthophosphate + Adenosyl cobinamide (R07302, EC 6.3.1.10). Catalysed by cobalamin biosynthesis protein CobC: C3E99_12905; adenosylcobinamide-phosphate synthase: cobD (C3E99_12900).
(4) Adenosyl cobinamide => Adenosyl cobinamide phosphate. Adenosyl cobinamide + ATP <=> Adenosyl cobinamide phosphate + ADP (R05221, EC 2.7.1.156). Catalysed by adenosylcobinamide kinase / adenosylcobinamide-phosphate guanylyltransferase: C3E99_12890. Alternatively: Adenosyl cobinamide + GTP <=> Adenosyl cobinamide phosphate + GDP (R06558, EC 2.7.1.156). Catalysed by adenosylcobinamide kinase / adenosylcobinamide-phosphate guanylyltransferase: C3E99_12890.
Alternative to steps 3-4: Adenosyl cobyrinate hexaamide => Adenosyl cobinamide phosphate. Adenosyl cobyrinate hexaamide + D-1-Aminopropan-2-ol O-phosphate + ATP <=> Adenosyl cobinamide phosphate + ADP + Orthophosphate (R06529, EC 6.3.1.10). Catalysed by cobalamin biosynthesis protein CobC: C3E99_12905; adenosylcobinamide-phosphate synthase: cobD.
(5) Adenosyl cobinamide phosphate => Adenosine-GDP-cobinamide. Adenosyl cobinamide phosphate + GTP <=> Adenosine-GDP-cobinamide + Diphosphate (R05222, EC 2.7.7.62). Catalysed by adenosylcobinamide kinase / adenosylcobinamide-phosphate guanylyltransferase: C3E99_12890.
(6) New starting compound: Dimethylbenzimidazole => N1-(5-Phospho-alpha-D-ribosyl)-5,6-dimethylbenzimidazole. Nicotinate D-ribonucleotide + Dimethylbenzimidazole <=> Nicotinate + N1-(5-Phospho-alpha-D-ribosyl)-5,6-dimethylbenzimidazole + H+ (R04148, EC 2.4.2.21). Catalysed by nicotinate-nucleotide--dimethylbenzimidazole phosphoribosyltransferase: cobT (C3E99_12920).
(7) N1-(5-Phospho-alpha-D-ribosyl)-5,6-dimethylbenzimidazole => alpha-Ribazole. N1-(5-Phospho-alpha-D-ribosyl)-5,6-dimethylbenzimidazole + H2O <=> alpha-Ribazole + Orthophosphate (R04594, EC 3.1.3.73). Catalysed by alpha-ribazole phosphatase: C3E99_12915.
(8) Adenosine-GDP-cobinamide + alpha-Ribazole => Cobamide coenzyme. Cobamide coenzyme + GMP <=> Adenosine-GDP-cobinamide + alpha-Ribazole (R05223, EC 2.7.8.26). Catalysed by adenosylcobinamide-GDP ribazoletransferase: C3E99_12910.

NAD biosynthesis, aspartate => quinolinate => NAD (module M00115, complete in this genome)
(1) L-Aspartate => Iminoaspartate. L-Aspartate + Oxygen <=> Iminoaspartate + Hydrogen peroxide (R00481, EC 1.4.3.16). Catalysed by L-aspartate oxidase: C3E99_16560. Alternatively: L-Aspartate + NAD+ <=> Iminoaspartate + NADH + H+ (R07410, EC 1.4.1.21). Catalysed by aspartate dehydrogenase: C3E99_12615. Alternatively: L-Aspartate + NADP+ <=> Iminoaspartate + NADPH + H+ (R07407, EC 1.4.1.21). Catalysed by aspartate dehydrogenase: C3E99_12615.
(2) Iminoaspartate => Quinolinate. Quinolinate + 2 H2O + Orthophosphate <=> Iminoaspartate + Glycerone phosphate (R04292, EC 2.5.1.72). Catalysed by quinolinate synthase: C3E99_02720.
(3) Quinolinate => Nicotinate D-ribonucleotide. Nicotinate D-ribonucleotide + Diphosphate + CO2 <=> Quinolinate + 5-Phospho-alpha-D-ribose 1-diphosphate (R03348, EC 2.4.2.19). Catalysed by nicotinate-nucleotide pyrophosphorylase (carboxylating): nadC (C3E99_09425).
(4) Nicotinate D-ribonucleotide => Deamino-NAD+. ATP + Nicotinate D-ribonucleotide <=> Diphosphate + Deamino-NAD+ (R03005, EC 2.7.7.18). Catalysed by nicotinate-nucleotide adenylyltransferase: C3E99_00335.
(5) Deamino-NAD+ => NAD+. ATP + Deamino-NAD+ + Ammonia <=> AMP + Diphosphate + NAD+ (R00189, EC 6.3.1.5). Catalysed by NAD+ synthase: C3E99_18155.

Pyrimidine ribonucleotide biosynthesis, UMP => UDP/UTP,CDP/CTP (module M00052, complete in this genome)
(1) UMP <=> UDP. ATP + UMP <=> ADP + UDP (R00158, EC 2.7.4.22). Catalysed by uridylate kinase: C3E99_05055.
(2) UDP <=> UTP. ATP + UDP <=> ADP + UTP (R00156, EC 2.7.4.6). Catalysed by nucleoside-diphosphate kinase: C3E99_10260.
(3) UTP => CTP. ATP + UTP + Ammonia <=> ADP + Orthophosphate + CTP (R00571, EC 6.3.4.2). Catalysed by CTP synthase: C3E99_09285. Alternatively: ATP + UTP + L-Glutamine + H2O <=> ADP + Orthophosphate + CTP + L-Glutamate (R00573, EC 6.3.4.2). Catalysed by CTP synthase: C3E99_09285.
(4) CTP <=> CDP. ATP + CDP <=> ADP + CTP (R00570, EC 2.7.4.6). Catalysed by nucleoside-diphosphate kinase: C3E99_10260.

Coenzyme A biosynthesis, pantothenate => CoA (module M00120, complete in this genome)
(1) Pantothenate => D-4'-Phosphopantothenate. ATP + Pantothenate <=> ADP + D-4'-Phosphopantothenate (R03018, EC 2.7.1.33). Catalysed by type III pantothenate kinase: C3E99_08040.
(2) D-4'-Phosphopantothenate => (R)-4'-Phosphopantothenoyl-L-cysteine. CTP + D-4'-Phosphopantothenate + L-Cysteine <=> CMP + Diphosphate + (R)-4'-Phosphopantothenoyl-L-cysteine (R04231, EC 6.3.2.5). Catalysed by phosphopantothenoylcysteine decarboxylase / phosphopantothenate---cysteine ligase: coaBC (C3E99_19095).
(3) (R)-4'-Phosphopantothenoyl-L-cysteine => Pantetheine 4'-phosphate. (R)-4'-Phosphopantothenoyl-L-cysteine <=> Pantetheine 4'-phosphate + CO2 (R03269, EC 4.1.1.36). Catalysed by phosphopantothenoylcysteine decarboxylase / phosphopantothenate---cysteine ligase: coaBC.
(4) Pantetheine 4'-phosphate => Dephospho-CoA. ATP + Pantetheine 4'-phosphate <=> Diphosphate + Dephospho-CoA (R03035, EC 2.7.7.3). Catalysed by pantetheine-phosphate adenylyltransferase: C3E99_01245.
(5) Dephospho-CoA => CoA. ATP + Dephospho-CoA <=> ADP + CoA (R00130, EC 2.7.1.24). Catalysed by dephospho-CoA kinase: coaE (C3E99_17850).

Biotin biosynthesis, pimeloyl-ACP/CoA => biotin (module M00123, complete in this genome)
(1) Pimeloyl-[acyl-carrier protein] => 8-Amino-7-oxononanoate. Pimeloyl-[acyl-carrier protein] + L-Alanine <=> 8-Amino-7-oxononanoate + Acyl-carrier protein + CO2 (R10124, EC 2.3.1.47). Catalysed by 8-amino-7-oxononanoate synthase: C3E99_05825.
(2) New starting compound: Pimeloyl-CoA => 8-Amino-7-oxononanoate. Pimeloyl-CoA + L-Alanine <=> 8-Amino-7-oxononanoate + CoA + CO2 (R03210, EC 2.3.1.47). Catalysed by 8-amino-7-oxononanoate synthase: C3E99_05825.
(3) 8-Amino-7-oxononanoate => 7,8-Diaminononanoate. S-Adenosyl-L-methionine + 8-Amino-7-oxononanoate <=> S-Adenosyl-4-methylthio-2-oxobutanoate + 7,8-Diaminononanoate (R03231, EC 2.6.1.62). Catalysed by adenosylmethionine---8-amino-7-oxononanoate aminotransferase: C3E99_05815.
(4) 7,8-Diaminononanoate => Dethiobiotin. ATP + 7,8-Diaminononanoate + CO2 <=> ADP + Orthophosphate + Dethiobiotin (R03182, EC 6.3.3.3). Catalysed by dethiobiotin synthetase: C3E99_05820.
(5) Dethiobiotin => Biotin. Dethiobiotin + Sulfur donor + 2 S-Adenosyl-L-methionine + 2 e- + 2 H+ <=> Biotin + 2 L-Methionine + 2 5'-Deoxyadenosine (R01078, EC 2.8.1.6). Catalysed by biotin synthase: bioB (C3E99_09020).

Molybdenum cofactor biosynthesis, GTP => molybdenum cofactor (module M00880, complete in this genome)
(1) GTP => (8S)-3',8-Cyclo-7,8-dihydroguanosine 5'-triphosphate. GTP + S-Adenosyl-L-methionine + Reduced acceptor <=> (8S)-3',8-Cyclo-7,8-dihydroguanosine 5'-triphosphate + 5'-Deoxyadenosine + L-Methionine + Acceptor (R09394, EC 4.1.99.22). Catalysed by GTP 3',8-cyclase: moaA (C3E99_11195), C3E99_14805.
(2) (8S)-3',8-Cyclo-7,8-dihydroguanosine 5'-triphosphate => Precursor Z. (8S)-3',8-Cyclo-7,8-dihydroguanosine 5'-triphosphate + H2O <=> Precursor Z + Diphosphate (R11372, EC 4.6.1.17). Catalysed by cyclic pyranopterin monophosphate synthase: moaC (C3E99_14825).
(3) Precursor Z => Molybdopterin. Precursor Z + 2 Thiocarboxy-[sulfur-carrier protein] <=> Molybdopterin + 2 Sulfur-carrier protein (R09395, EC 2.8.1.12). Catalysed by molybdopterin synthase catalytic subunit: C3E99_14815.
(4) Molybdopterin => Adenylated molybdopterin. ATP + Molybdopterin <=> Diphosphate + Adenylated molybdopterin (R09726, EC 2.7.7.75). Catalysed by molybdopterin adenylyltransferase: moaB (C3E99_14820).
(5) Adenylated molybdopterin => Molybdoenzyme molybdenum cofactor. Adenylated molybdopterin + Molybdate <=> Molybdoenzyme molybdenum cofactor + AMP + H2O (R09735, EC 2.10.1.1). Catalysed by molybdopterin molybdotransferase: C3E99_14830.

Adenine ribonucleotide biosynthesis, IMP => ADP,ATP (module M00049, complete in this genome)
(1) IMP => N6-(1,2-Dicarboxyethyl)-AMP. GTP + IMP + L-Aspartate <=> GDP + Orthophosphate + N6-(1,2-Dicarboxyethyl)-AMP (R01135, EC 6.3.4.4). Catalysed by adenylosuccinate synthase: C3E99_03180.
(2) N6-(1,2-Dicarboxyethyl)-AMP => AMP. N6-(1,2-Dicarboxyethyl)-AMP <=> Fumarate + AMP (R01083, EC 4.3.2.2). Catalysed by adenylosuccinate lyase: C3E99_07605.
(3) AMP => ADP. ATP + AMP <=> 2 ADP (R00127, EC 2.7.4.3). Catalysed by adenylate kinase: C3E99_18055.
(4) ADP => ATP. ATP + NDP <=> ADP + Nucleoside triphosphate (R00331, EC 2.7.4.6). Catalysed by nucleoside-diphosphate kinase: C3E99_10260.

Lipoic acid biosynthesis, plants and bacteria, octanoyl-ACP => dihydrolipoyl-E2/H (module M00881, complete in this genome)
(1) Octanoyl-[acp] => [Lipoyl-carrier protein E2]-N6-octanoyl-L-lysine. Octanoyl-[acp] + Lipoyl-carrier protein E2 <=> [Lipoyl-carrier protein E2]-N6-octanoyl-L-lysine + Acyl-carrier protein (R12427, EC 2.3.1.181). Catalysed by lipoyl(octanoyl) transferase: C3E99_08410.
(2) [Lipoyl-carrier protein E2]-N6-octanoyl-L-lysine => Enzyme N6-(dihydrolipoyl)lysine. [Lipoyl-carrier protein E2]-N6-octanoyl-L-lysine + [Fe-S] cluster scaffold protein carrying a [4Fe-4S]2+ cluster + 2 S-Adenosyl-L-methionine + 2 Reduced [2Fe-2S] ferredoxin + 8 H+ <=> Enzyme N6-(dihydrolipoyl)lysine + [Fe-S] cluster scaffold protein + 2 Hydrogen sulfide + 4 Fe2+ + 2 L-Methionine + 2 5'-Deoxyadenosine + 2 Oxidized [2Fe-2S] ferredoxin (R12423, EC 2.8.1.8). Catalysed by lipoyl synthase: lipA (C3E99_07945).
(3) From the substrate of step 1: Octanoyl-[acp] => [Glycine cleavage system H]-N6-octanoyl-L-lysine. Octanoyl-[acp] + Glycine cleavage system H <=> [Glycine cleavage system H]-N6-octanoyl-L-lysine + Acyl-carrier protein (R12428, EC 2.3.1.181). Catalysed by lipoyl(octanoyl) transferase: C3E99_08410.
(4) [Glycine cleavage system H]-N6-octanoyl-L-lysine => Dihydrolipoylprotein. [Glycine cleavage system H]-N6-octanoyl-L-lysine + [Fe-S] cluster scaffold protein carrying a [4Fe-4S]2+ cluster + 2 S-Adenosyl-L-methionine + 2 Reduced [2Fe-2S] ferredoxin + 8 H+ <=> Dihydrolipoylprotein + [Fe-S] cluster scaffold protein + 2 Hydrogen sulfide + 4 Fe2+ + 2 L-Methionine + 2 5'-Deoxyadenosine + 2 Oxidized [2Fe-2S] ferredoxin (R12424, EC 2.8.1.8). Catalysed by lipoyl synthase: lipA.

Glutathione biosynthesis, glutamate => glutathione (module M00118, complete in this genome)
(1) L-Glutamate => gamma-L-Glutamyl-L-cysteine. ATP + L-Glutamate + L-Cysteine <=> ADP + Orthophosphate + gamma-L-Glutamyl-L-cysteine (R00894, EC 6.3.2.2). Catalysed by glutamate---cysteine ligase: C3E99_00210.
(2) gamma-L-Glutamyl-L-cysteine => Glutathione. ATP + gamma-L-Glutamyl-L-cysteine + Glycine <=> ADP + Orthophosphate + Glutathione (R00497, EC 6.3.2.3). Catalysed by glutathione synthase: C3E99_04825.

Heme biosynthesis, plants and bacteria, glutamate => heme (module M00121, partly present)
(1) L-Glutamate => L-Glutamyl-tRNA(Glu). tRNA(Glu) + L-Glutamate + ATP <=> L-Glutamyl-tRNA(Glu) + Diphosphate + AMP (R05578, EC 6.1.1.17). Catalysed by glutamyl-tRNA synthetase: C3E99_09340, C3E99_18160.
(2) L-Glutamyl-tRNA(Glu) => (S)-4-Amino-5-oxopentanoate. Reaction R04109. No gene is listed for this step.
(3) (S)-4-Amino-5-oxopentanoate => 5-Aminolevulinate. Reaction R02272. No gene is listed for this step.
(4) 5-Aminolevulinate => Porphobilinogen. 2 5-Aminolevulinate <=> Porphobilinogen + 2 H2O (R00036, EC 4.2.1.24). Catalysed by porphobilinogen synthase: C3E99_00555.
(5) Porphobilinogen => Hydroxymethylbilane. 4 Porphobilinogen + H2O <=> Hydroxymethylbilane + 4 Ammonia (R00084, EC 2.5.1.61). Catalysed by hydroxymethylbilane synthase: C3E99_17660.
(6) Hydroxymethylbilane => Uroporphyrinogen III. Hydroxymethylbilane <=> Uroporphyrinogen III + H2O (R03165, EC 4.2.1.75). Catalysed by uroporphyrinogen-III synthase: C3E99_17655.
(7) Uroporphyrinogen III => Coproporphyrinogen III. Uroporphyrinogen III <=> Coproporphyrinogen III + 4 CO2 (R03197, EC 4.1.1.37). Catalysed by uroporphyrinogen decarboxylase: C3E99_17830.
(8) Coproporphyrinogen III => Protoporphyrinogen IX. Coproporphyrinogen III + Oxygen <=> Protoporphyrinogen IX + 2 CO2 + 2 H2O (R03220, EC 1.3.3.3). Catalysed by coproporphyrinogen III oxidase: C3E99_08395. Alternatively: Coproporphyrinogen III + 2 S-Adenosyl-L-methionine <=> Protoporphyrinogen IX + 2 CO2 + 2 L-Methionine + 2 5'-Deoxyadenosine (R06895, EC 1.3.98.3). Catalysed by oxygen-independent coproporphyrinogen III oxidase: hemN (C3E99_06485).
(9) Protoporphyrinogen IX => Protoporphyrin. Protoporphyrinogen IX + 3 Acceptor <=> Protoporphyrin + 3 Reduced acceptor (R12605, EC 1.3.99.-). Catalysed by protoporphyrinogen IX oxidase: C3E99_17825.
(10) Protoporphyrin => Heme. Protoporphyrin + Fe2+ <=> Heme + 2 H+ (R00310, EC 4.98.1.1). Catalysed by protoporphyrin/coproporphyrin ferrochelatase: C3E99_14140.

Riboflavin biosynthesis, plants and bacteria, GTP => riboflavin/FMN/FAD (module M00125, partly present)
(1) GTP => 2,5-Diamino-6-(5-phospho-D-ribosylamino)pyrimidin-4(3H)-one. GTP + 4 H2O <=> Formate + 2,5-Diamino-6-(5-phospho-D-ribosylamino)pyrimidin-4(3H)-one + 2 Orthophosphate (R00425, EC 3.5.4.25). Catalysed by GTP cyclohydrolase II: ribA (C3E99_15905); 3,4-dihydroxy 2-butanone 4-phosphate synthase / GTP cyclohydrolase II: ribB (C3E99_18335).
(2) 2,5-Diamino-6-(5-phospho-D-ribosylamino)pyrimidin-4(3H)-one => 5-Amino-6-(5'-phosphoribosylamino)uracil. 2,5-Diamino-6-(5-phospho-D-ribosylamino)pyrimidin-4(3H)-one + H2O <=> 5-Amino-6-(5'-phosphoribosylamino)uracil + Ammonia (R03459, EC 3.5.4.26). Catalysed by diaminohydroxyphosphoribosylaminopyrimidine deaminase / 5-amino-6-(5-phosphoribosylamino)uracil reductase: ribD (C3E99_18280).
(3) 5-Amino-6-(5'-phosphoribosylamino)uracil => 5-Amino-6-(5'-phospho-D-ribitylamino)uracil. 5-Amino-6-(5'-phospho-D-ribitylamino)uracil + NADP+ <=> 5-Amino-6-(5'-phosphoribosylamino)uracil + NADPH + H+ (R03458, EC 1.1.1.193). Catalysed by diaminohydroxyphosphoribosylaminopyrimidine deaminase / 5-amino-6-(5-phosphoribosylamino)uracil reductase: ribD.
(4) 5-Amino-6-(5'-phospho-D-ribitylamino)uracil => 5-Amino-6-(1-D-ribitylamino)uracil. Reaction R07280. No gene is listed for this step.
(5) New starting compound: D-Ribulose 5-phosphate => L-3,4-Dihydroxybutan-2-one 4-phosphate. D-Ribulose 5-phosphate <=> L-3,4-Dihydroxybutan-2-one 4-phosphate + Formate (R07281, EC 4.1.99.12). Catalysed by 3,4-dihydroxy 2-butanone 4-phosphate synthase / GTP cyclohydrolase II: ribB.
(6) 5-Amino-6-(1-D-ribitylamino)uracil + L-3,4-Dihydroxybutan-2-one 4-phosphate => 6,7-Dimethyl-8-(D-ribityl)lumazine. 5-Amino-6-(1-D-ribitylamino)uracil + L-3,4-Dihydroxybutan-2-one 4-phosphate <=> 6,7-Dimethyl-8-(D-ribityl)lumazine + 2 H2O + Orthophosphate (R04457, EC 2.5.1.78). Catalysed by 6,7-dimethyl-8-ribityllumazine synthase: C3E99_18330.
(7) 6,7-Dimethyl-8-(D-ribityl)lumazine => Riboflavin. 2 6,7-Dimethyl-8-(D-ribityl)lumazine <=> Riboflavin + 5-Amino-6-(1-D-ribitylamino)uracil (R00066, EC 2.5.1.9). Catalysed by riboflavin synthase: C3E99_18285.
(8) Riboflavin => FMN. ATP + Riboflavin <=> ADP + FMN (R00549, EC 2.7.1.26). Catalysed by riboflavin kinase / FMN adenylyltransferase: C3E99_15560, C3E99_15970.
(9) FMN => FAD. ATP + FMN <=> Diphosphate + FAD (R00161, EC 2.7.7.2). Catalysed by riboflavin kinase / FMN adenylyltransferase: C3E99_15560, C3E99_15970.

Pimeloyl-ACP biosynthesis, BioC-BioH pathway, malonyl-ACP => pimeloyl-ACP (module M00572, partly present)
(1) Malonyl-[acyl-carrier protein] => Malonyl-[acp] methyl ester. Reaction R09543. No gene is listed for this step.
(2) Malonyl-[acp] methyl ester => 3-Ketoglutaryl-[acp] methyl ester. Malonyl-[acp] methyl ester + Malonyl-[acyl-carrier protein] <=> 3-Ketoglutaryl-[acp] methyl ester + CO2 + Acyl-carrier protein (R10115, EC 2.3.1.179). Catalysed by 3-oxoacyl-[acyl-carrier-protein] synthase II: fabF (C3E99_04895).
(3) 3-Ketoglutaryl-[acp] methyl ester => 3-Hydroxyglutaryl-[acp] methyl ester. 3-Ketoglutaryl-[acp] methyl ester + NADPH + H+ <=> 3-Hydroxyglutaryl-[acp] methyl ester + NADP+ (R10116, EC 1.1.1.100). Catalysed by 3-oxoacyl-[acyl-carrier protein] reductase: C3E99_01575, C3E99_01615, C3E99_01675, C3E99_01840, fabG (C3E99_04060), C3E99_12170, C3E99_13635, C3E99_15760.
(4) 3-Hydroxyglutaryl-[acp] methyl ester => Enoylglutaryl-[acp] methyl ester. 3-Hydroxyglutaryl-[acp] methyl ester <=> Enoylglutaryl-[acp] methyl ester + H2O (R10117, EC 4.2.1.59). Catalysed by 3-hydroxyacyl-[acyl-carrier-protein] dehydratase: fabZ (C3E99_05095).
(5) Enoylglutaryl-[acp] methyl ester => Glutaryl-[acp] methyl ester. Enoylglutaryl-[acp] methyl ester + NADPH + H+ <=> Glutaryl-[acp] methyl ester + NADP+ (R10118, EC 1.3.1.10). Catalysed by enoyl-[acyl-carrier protein] reductase I: C3E99_03620.
(6) Glutaryl-[acp] methyl ester => 3-Ketopimeloyl-[acp] methyl ester. Glutaryl-[acp] methyl ester + Malonyl-[acyl-carrier protein] <=> 3-Ketopimeloyl-[acp] methyl ester + CO2 + Acyl-carrier protein (R10119, EC 2.3.1.179). Catalysed by 3-oxoacyl-[acyl-carrier-protein] synthase II: fabF.
(7) 3-Ketopimeloyl-[acp] methyl ester => 3-Hydroxypimeloyl-[acp] methyl ester. 3-Ketopimeloyl-[acp] methyl ester + NADPH + H+ <=> 3-Hydroxypimeloyl-[acp] methyl ester + NADP+ (R10120, EC 1.1.1.100). Catalysed by 3-oxoacyl-[acyl-carrier protein] reductase: C3E99_01575, C3E99_01615, C3E99_01675, C3E99_01840, fabG, C3E99_12170, C3E99_13635, C3E99_15760.
(8) 3-Hydroxypimeloyl-[acp] methyl ester => Enoylpimeloyl-[acp] methyl ester. 3-Hydroxypimeloyl-[acp] methyl ester <=> Enoylpimeloyl-[acp] methyl ester + H2O (R10121, EC 4.2.1.59). Catalysed by 3-hydroxyacyl-[acyl-carrier-protein] dehydratase: fabZ.
(9) Enoylpimeloyl-[acp] methyl ester => Pimeloyl-[acyl-carrier protein] methyl ester. Enoylpimeloyl-[acp] methyl ester + NADPH + H+ <=> Pimeloyl-[acyl-carrier protein] methyl ester + NADP+ (R10122, EC 1.3.1.10). Catalysed by enoyl-[acyl-carrier protein] reductase I: C3E99_03620.
(10) Pimeloyl-[acyl-carrier protein] methyl ester => Pimeloyl-[acyl-carrier protein]. Reaction R09725. No gene is listed for this step.

De novo pyrimidine biosynthesis, glutamine (+ PRPP) => UMP (module M00051, partly present)
(1) L-Glutamine => Carbamoyl phosphate. 2 ATP + L-Glutamine + HCO3- + H2O <=> 2 ADP + Orthophosphate + L-Glutamate + Carbamoyl phosphate (R00575, EC 6.3.5.5). Catalysed by carbamoyl-phosphate synthase large subunit: C3E99_11075; carbamoyl-phosphate synthase small subunit: C3E99_11080.
(2) Carbamoyl phosphate => N-Carbamoyl-L-aspartate. Carbamoyl phosphate + L-Aspartate <=> Orthophosphate + N-Carbamoyl-L-aspartate (R01397, EC 2.1.3.2). Catalysed by aspartate carbamoyltransferase catalytic subunit: pyrB (C3E99_05865).
(3) N-Carbamoyl-L-aspartate => (S)-Dihydroorotate. (S)-Dihydroorotate + H2O <=> N-Carbamoyl-L-aspartate (R01993, EC 3.5.2.3). Catalysed by dihydroorotase: C3E99_05860, C3E99_10655.
(4) (S)-Dihydroorotate => Orotate. (S)-Dihydroorotate + Quinone <=> Orotate + Hydroquinone (R01868, EC 1.3.5.2). Catalysed by dihydroorotate dehydrogenase: C3E99_03715.
(5) Orotate + 5-Phospho-alpha-D-ribose 1-diphosphate => Orotidine 5'-phosphate. Orotidine 5'-phosphate + Diphosphate <=> Orotate + 5-Phospho-alpha-D-ribose 1-diphosphate (R01870, EC 2.4.2.10). Catalysed by orotate phosphoribosyltransferase: C3E99_10510.
(6) Orotidine 5'-phosphate => UMP. Orotidine 5'-phosphate <=> UMP + CO2 (R00965, EC 4.1.1.23). Catalysed by orotidine-5'-phosphate decarboxylase: C3E99_07595.

Ubiquinone biosynthesis, prokaryotes, chorismate (+ polyprenyl-PP) => ubiquinol (module M00117, partly present)
(1) Chorismate <=> 4-Hydroxybenzoate. Reaction R01302. No gene is listed for this step.
(2) 4-Hydroxybenzoate + all-trans-Polyprenyl diphosphate => 4-Hydroxy-3-polyprenylbenzoate. all-trans-Polyprenyl diphosphate + 4-Hydroxybenzoate <=> 4-Hydroxy-3-polyprenylbenzoate + Diphosphate (R05000, EC 2.5.1.39). Catalysed by 4-hydroxybenzoate polyprenyltransferase: C3E99_00240.
(3) 4-Hydroxy-3-polyprenylbenzoate => 2-Polyprenylphenol. Reaction R04985. No gene is listed for this step.
(4) 2-Polyprenylphenol => 2-Polyprenyl-6-hydroxyphenol. Reaction R08768. No gene is listed for this step.
(5) 2-Polyprenyl-6-hydroxyphenol => 2-Polyprenyl-6-methoxyphenol. 2-Polyprenyl-6-hydroxyphenol + S-Adenosyl-L-methionine <=> 2-Polyprenyl-6-methoxyphenol + S-Adenosyl-L-homocysteine (R08769, EC 2.1.1.222). Catalysed by 2-polyprenyl-6-hydroxyphenyl methylase / 3-demethylubiquinone-9 3-methyltransferase: C3E99_04355.
(6) 2-Polyprenyl-6-methoxyphenol => 2-Methoxy-6-all-trans-polyprenyl-1,4-benzoquinol. 2-Polyprenyl-6-methoxyphenol + Oxygen <=> 2-Methoxy-6-all-trans-polyprenyl-1,4-benzoquinol + H2O (R12658, EC 1.14.13.-). Catalysed by 2-octaprenyl-6-methoxyphenol hydroxylase: C3E99_15885.
(7) 2-Methoxy-6-all-trans-polyprenyl-1,4-benzoquinol => 5-Methoxy-2-methyl-3-(all-trans-polyprenyl)benzene-1,4-diol. S-Adenosyl-L-methionine + 2-Methoxy-6-all-trans-polyprenyl-1,4-benzoquinol <=> S-Adenosyl-L-homocysteine + 5-Methoxy-2-methyl-3-(all-trans-polyprenyl)benzene-1,4-diol (R09737, EC 2.1.1.201). Catalysed by demethylmenaquinone methyltransferase / 2-methoxy-6-polyprenyl-1,4-benzoquinol methylase: ubiE (C3E99_19120).
(8) 5-Methoxy-2-methyl-3-(all-trans-polyprenyl)benzene-1,4-diol => 3-Demethylubiquinol. 5-Methoxy-2-methyl-3-(all-trans-polyprenyl)benzene-1,4-diol + Reduced acceptor + Oxygen <=> 3-Demethylubiquinol + Acceptor + H2O (R12067, EC 1.14.99.60). Catalysed by 3-demethoxyubiquinol 3-hydroxylase: C3E99_00305.
